Purine metabolism in Saccharomyces cerevisiae S288C
Subsystem of The Consensus Genome-Scale Metabolic Model of Yeast (hongzhonglu/digital_cell_course), a genome-scale metabolic model of Saccharomyces cerevisiae S288C. It holds 71 reactions and 42 genes.

1. 3',5'-cyclic-nucleotide phosphodiesterase (r_0034), EC 3.1.4.53
   3',5'-cyclic dAMP + H2O → dAMP + H+  (cytoplasm)
   Genes: PDE2 [YOR360C]

2. 5'-nucleotidase (dAMP) (r_1614)
   dAMP + H2O → 2'-deoxyadenosine + phosphate  (cytoplasm)
   Genes: YGK1 [YGL101W] or YBR242W

3. deoxyadenylate kinase (r_1729)
   ATP + dAMP ⇌ ADP + dADP  (cytoplasm)
   Genes: FAP7 [YDL166C]

4. guanylate kinase (GMP:dATP) (r_0529), EC 2.7.4.8
   dATP + GMP ⇌ dADP + GDP  (cytoplasm)
   Genes: GUK1 [YDR454C]

5. nucleoside diphosphate kinase (r_0796), EC 2.7.4.6
   ATP + dADP → ADP + dATP  (cytoplasm)
   Genes: YNK1 [YKL067W]

6. dATP deamination (r_1723)
   dATP + H+ + H2O → ammonium + dITP  (cytoplasm)

7. nucleoside diphosphate kinase (r_0802), EC 2.7.4.6
   ATP + dIDP ⇌ ADP + dITP  (cytoplasm)
   Genes: YNK1 [YKL067W]

8. Inosine triphosphate pyrophosphatase (ITPase) (Inosine triphosphatase) (EC 3.6.1.9) (Hydroxylaminopurine sensitivity protein 1) (Non-canonical purine NTP pyrophosphatase) (Non-standard purine NTP pyrophosphatase) (Nucleoside-triphosphate diphosphatase) (Nucleoside-triphosphate pyrophosphatase) (NTPase) (r_4266)
   dATP + H2O → dAMP + diphosphate + H+  (cytoplasm)
   Genes: HAM1 [YJR069C]
   Note: added after new annotation (PR #142)

9. Endopolyphosphatase (EC 3.6.1.10) (Deoxyadenosine triphosphate phosphohydrolase) (dATP phosphohydrolase) (EC 3.6.1.-) (Exopolyphosphatase) (EC 3.6.1.11) (Phosphate metabolism protein 5) (r_4335)
   dATP + H2O → dADP + H+ + phosphate  (cytoplasm)
   Genes: PPN1 [YDR452W]
   Note: added after new annotation (PR #142)

10. dADP deamination (r_1725)
   dADP + H+ + H2O → ammonium + dIDP  (cytoplasm)

11. 3',5'-cyclic-nucleotide phosphodiesterase (r_0035), EC 3.1.4.53
   3',5'-cyclic IMP + H2O → H+ + IMP  (cytoplasm)
   Genes: PDE2 [YOR360C]

12. adenylosuccinate synthase (r_0153), EC 6.3.4.4
   GTP + IMP + L-aspartate → adenylo-succinate + GDP + 2 H+ + phosphate  (cytoplasm)
   Genes: ADE12 [YNL220W]

13. adenylosuccinate lyase (r_0152), EC 4.3.2.2
   adenylo-succinate ⇌ AMP + fumarate  (cytoplasm)
   Genes: ADE13 [YLR359W]

14. IMP dehydrogenase (r_0565), EC 1.1.1.205
   H2O + IMP + NAD → H+ + NADH + xanthosine-5-phosphate  (cytoplasm)
   Genes: IMD2 [YHR216W] or IMD3 [YLR432W] or IMD4 [YML056C]
   Evidence: PMID 11003640

15. GMP synthase (r_0514), EC 6.3.5.2
   ATP + H2O + L-glutamine + xanthosine-5-phosphate → AMP + diphosphate + GMP + 2 H+ + L-glutamate  (cytoplasm)
   Genes: GUA1 [YMR217W]

16. guanylate kinase (r_0528), EC 2.7.4.8
   ATP + GMP → ADP + GDP  (cytoplasm)
   Genes: GUK1 [YDR454C]

17. 5'-nucleotidase (XMP) (r_1620)
   H2O + xanthosine-5-phosphate → phosphate + xanthosine  (cytoplasm)

18. inosine monophosphate cyclohydrolase (r_0570), EC 2.1.2.3, 3.5.4.10
   phosphoribosyl-formamido-carboxamide ⇌ H2O + IMP  (cytoplasm)
   Genes: ADE16 [YLR028C] or ADE17 [YMR120C]

19. 3',5'-cyclic-nucleotide phosphodiesterase (r_0037), EC 3.1.4.53
   3',5'-cyclic CMP + H2O → CMP + H+  (cytoplasm)
   Genes: PDE2 [YOR360C]

20. adenylate cyclase (r_0147), EC 4.6.1.1
   ATP → 3',5'-cyclic AMP + diphosphate  (cytoplasm)
   Genes: CYR1 [YJL005W]

21. 3',5'-cyclic-nucleotide phosphodiesterase (r_0033), EC 3.1.4.17, 3.1.4.53
   3',5'-cyclic AMP + H2O → AMP + H+  (cytoplasm)
   Genes: PDE1 [YGL248W] or PDE2 [YOR360C]

22. adenylate kinase (r_0148), EC 2.7.4.3
   AMP + ATP → 2 ADP  (cytoplasm)
   Genes: FAP7 [YDL166C] or ADK1 [YDR226W]

23. ATP adenylyltransferase (r_0223), EC 2.7.7.5, 2.7.7.53
   ADP + GTP + H+ → P1-(5'-adenosyl),P4-(5'-guanosyl) tetraphosphate + phosphate  (cytoplasm)
   Genes: APA1 [YCL050C]

24. ATP adenylyltransferase (r_0224), EC 2.7.7.5, 2.7.7.53
   GDP + GTP + H+ → P(1),P(4)-bis(5'-guanosyl) tetraphosphate + phosphate  (cytoplasm)
   Genes: APA1 [YCL050C]

25. guanine phosphoribosyltransferase (r_0527), EC 2.4.2.8
   guanine + PRPP → diphosphate + GMP  (cytoplasm)
   Genes: HPT1 [YDR399W]

26. hypoxanthine phosphoribosyltransferase (Hypoxanthine) (r_0562), EC 2.4.2.8
   hypoxanthine + PRPP → diphosphate + IMP  (cytoplasm)
   Genes: HPT1 [YDR399W]

27. nucleoside diphosphate kinase (r_0800), EC 2.7.4.6
   ATP + GDP → ADP + GTP  (cytoplasm)
   Genes: YNK1 [YKL067W]

28. nucleoside triphosphatase (r_0804), EC 3.6.1.5
   GTP + H2O → GDP + H+ + phosphate  (cytoplasm)
   Genes: FUN12 [YAL035W] or DNM1 [YLL001W] or YND1 [YER005W]
   Evidence: PMID 10409709

29. nucleoside-diphosphatase (GDP), Golgi (r_0810), EC 3.6.1.42
   GDP + H2O → GMP + H+ + phosphate  (Golgi)
   Genes: GDA1 [YEL042W]

30. phosphoribosylpyrophosphate amidotransferase (r_0915), EC 2.4.2.14
   H2O + L-glutamine + PRPP → 5-phosphoribosylamine + diphosphate + L-glutamate  (cytoplasm)
   Genes: ADE4 [YMR300C]

31. phosphoribosylglycinamidine synthetase (r_0914), EC 6.3.3.1, 6.3.4.13
   5-phosphoribosylamine + ATP + L-glycine → 5-phospho-ribosyl-glycineamide + ADP + H+ + phosphate  (cytoplasm)
   Genes: ADE57 [YGL234W]

32. glycinamide ribotide transformylase (r_0499), EC 2.1.2.2
   10-formyl-THF + 5-phospho-ribosyl-glycineamide → 5'-phosphoribosyl-N-formylglycineamide + H+ + THF  (cytoplasm)
   Genes: ADE8 [YDR408C]

33. 5'-phosphoribosylformyl glycinamidine synthetase (r_0079), EC 6.3.5.3
   5'-phosphoribosyl-N-formylglycineamide + ATP + H2O + L-glutamine → 5'-phosphoribosyl-N-formylglycineamidine + ADP + H+ + L-glutamate + phosphate  (cytoplasm)
   Genes: ADE6 [YGR061C]

34. phopshoribosylaminoimidazole synthetase (r_0855), EC 6.3.3.1, 6.3.4.13
   5'-phosphoribosyl-N-formylglycineamidine + ATP → 5'-phosphoribosyl-5-aminoimidazole + ADP + H+ + phosphate  (cytoplasm)
   Genes: ADE57 [YGL234W]
   Note: MetaNetX ID curated (PR #220) | alternative MetaNetX ID MNXR108734 (PR #220) | model.S(601,678) curated (PR #222)

35. phosphoribosylaminoimidazole-carboxylase (r_0911), EC 4.1.1.21
   5'-phosphoribosyl-5-aminoimidazole + CO2 → H+ + phosphoribosyl-carboxy-aminoimidazole  (cytoplasm)
   Genes: ADE2 [YOR128C]
   Note: alternative MetaNetX ID MNXR136160 (PR #220) | KEGG ID curated (PR #220) | alternative KEGG ID "R07404, R7405" (PR #220) | model.S(288,700) curated (PR #222) | model.S(324,700) curated (PR #222) | model.S(610,700) curated (PR #222) | model.S(1035,700) curated (PR #222)

36. phosphoribosyl amino imidazolesuccinocarbozamide synthetase (r_0908), EC 6.3.2.6
   ATP + L-aspartate + phosphoribosyl-carboxy-aminoimidazole → 5'-phosphoribosyl-4-(N-succinocarboxamide)-5-aminoimidazole + ADP + 2 H+ + phosphate  (cytoplasm)
   Genes: ADE1 [YAR015W]
   Note: model.S(601,697) curated (PR #222)

37. adenylosuccinate lyase (AICAR) (r_0151), EC 4.3.2.2
   5'-phosphoribosyl-4-(N-succinocarboxamide)-5-aminoimidazole → AICAR + fumarate  (cytoplasm)
   Genes: ADE13 [YLR359W]

38. phosphoribosylaminoimidazolecarboxamide formyltransferase (r_0912), EC 2.1.2.3, 3.5.4.10
   10-formyl-THF + AICAR ⇌ phosphoribosyl-formamido-carboxamide + THF  (cytoplasm)
   Genes: ADE16 [YLR028C] or ADE17 [YMR120C]

39. ribonucleoside-triphosphate reductase (ATP) (r_0970)
   ATP + H+ + TRX1 → dATP + H2O + TRX1 disulphide  (cytoplasm)
   Genes: TRX2 [YGR209C]
   Note: alternative MetaNetX ID MNXR137376 (PR #220) | model.S(601,741) curated (PR #222)

40. ribonucleoside-triphosphate reductase (GTP) (r_0972)
   GTP + H+ + TRX1 → dGTP + H2O + TRX1 disulphide  (cytoplasm)
   Genes: TRX2 [YGR209C]
   Note: alternative MetaNetX ID MNXR137377 (PR #220) | model.S(601,743) curated (PR #222)

41. nucleoside-triphosphatase (dGTP) (r_1975)
   dGTP + H2O → dGDP + H+ + phosphate  (cytoplasm)

42. deoxyguanylate kinase (dGMP:ATP) (r_0330), EC 2.7.4.8
   ATP + dGMP ⇌ ADP + dGDP  (cytoplasm)
   Genes: GUK1 [YDR454C]

43. nucleoside diphosphate kinase (r_0798), EC 2.7.4.6
   ATP + dGDP → ADP + dGTP  (cytoplasm)
   Genes: YNK1 [YKL067W]

44. 2'-Deoxyguanosine 5'-triphosphate diphosphohydrolase (r_4267), EC 3.6.1.9
   dGTP + H2O → dGMP + diphosphate + H+  (cytoplasm)
   Genes: HAM1 [YJR069C]
   Note: added after new annotation (PR #142)

45. 5'-nucleotidase (dGMP) (r_1616)
   dGMP + H2O → 2'-deoxyguanosine + phosphate  (cytoplasm)
   Genes: YGK1 [YGL101W] or YBR242W

46. nucleoside-diphosphatase (dGDP) (r_1974)
   dGDP + H2O → dGMP + H+ + phosphate  (cytoplasm)

47. ribonucleotide reductase (r_0974), EC 1.17.4.1
   ADP + H+ + TRX1 → dADP + H2O + TRX1 disulphide  (cytoplasm)
   Genes: RNR1 [YER070W] or RNR4 [YGR180C] or RNR3 [YIL066C] or RNR2 [YJL026W]
   Note: alternative MetaNetX ID MNXR137337 (PR #220) | model.S(601,745) curated (PR #222)

48. ribonucleotide reductase (r_0975), EC 1.17.4.1
   ADP + H+ + TRX1 → dADP + H2O + TRX1 disulphide  (nucleus)
   Genes: RNR1 [YER070W] or RNR4 [YGR180C] or RNR3 [YIL066C] or RNR2 [YJL026W]
   Note: alternative MetaNetX ID MNXR137337 (PR #220) | model.S(607,746) curated (PR #222)

49. ribonucleotide reductase (r_0978), EC 1.17.4.1
   GDP + H+ + TRX1 → dGDP + H2O + TRX1 disulphide  (cytoplasm)
   Genes: RNR1 [YER070W] or RNR4 [YGR180C] or RNR3 [YIL066C] or RNR2 [YJL026W]
   Note: alternative MetaNetX ID MNXR137338 (PR #220) | model.S(601,749) curated (PR #222)

50. ribonucleotide reductase (r_0979), EC 1.17.4.1
   GDP + H+ + TRX1 → dGDP + H2O + TRX1 disulphide  (nucleus)
   Genes: RNR1 [YER070W] or RNR4 [YGR180C] or RNR3 [YIL066C] or RNR2 [YJL026W]
   Note: alternative MetaNetX ID MNXR137338 (PR #220) | model.S(607,750) curated (PR #222)

51. 5'-nucleotidase (AMP) (r_1613)
   AMP + H2O → adenosine + phosphate  (cytoplasm)

52. adenosine kinase (r_0142), EC 2.7.1.20
   adenosine + ATP → ADP + AMP + H+  (cytoplasm)
   Genes: ADO1 [YJR105W]

53. adenosine phosphorylase (r_4749), EC 2.4.2.1
   adenosine + phosphate ⇌ adenine + alpha-D-ribose 1-phosphate(2-)  (cytoplasm)
   Genes: PNP1 [YLR209C]
   Note: New rxns from databases curation (PR #304)

54. adenine phosphoribosyltransferase (r_0139), EC 2.4.2.7
   adenine + PRPP → AMP + diphosphate  (cytoplasm)
   Genes: APT2 [YDR441C] or APT1 [YML022W]
   Evidence: PMID 9864350

55. ATP deamination (r_1722)
   ATP + H+ + H2O → ammonium + ITP  (cytoplasm)

56. ADP deamination (r_1724)
   ADP + H+ + H2O → ammonium + IDP  (cytoplasm)

57. nucleoside diphosphate kinase (r_0801), EC 2.7.4.6
   ATP + IDP → ADP + ITP  (cytoplasm)
   Genes: YNK1 [YKL067W]

58. insosine kinase (r_1850)
   ATP + inosine → ADP + H+ + IMP  (cytoplasm)

59. ADP-ribose pyrophosphatase (EC 3.6.1.13) (ADP-ribose diphosphatase) (ADP-ribose phosphohydrolase) (Adenosine diphosphoribose pyrophosphatase) (ADPR-PPase) (r_4160)
   H2O + ADP-ribose ⇌ AMP + 2 H+ + D-ribofuranose 5-phosphate  (cytoplasm)
   Genes: YSA1 [YBR111C]
   Note: added after new annotation (PR #142)

60. nucleoside-triphosphate diphosphohydrolase (r_4265), EC 3.6.1.9
   H2O + ribonucleoside 5'-triphosphate → diphosphate + H+ + ribonucleoside 5'-phosphate  (cytoplasm)
   Genes: HAM1 [YJR069C]
   Note: added after new annotation (PR #142)

61. dTTP diphosphohydrolase (r_4268), EC 3.6.1.9
   dTTP + H2O → diphosphate + dTMP + H+  (cytoplasm)
   Genes: HAM1 [YJR069C]
   Note: added after new annotation (PR #142)

62. Inosine triphosphate pyrophosphatase (ITPase) (Inosine triphosphatase) (EC 3.6.1.9) (Hydroxylaminopurine sensitivity protein 1) (Non-canonical purine NTP pyrophosphatase) (Non-standard purine NTP pyrophosphatase) (Nucleoside-triphosphate diphosphatase) (Nucleoside-triphosphate pyrophosphatase) (NTPase) (r_4269)
   H2O + 2'-deoxyribonucleoside 5'-triphosphate ⇌ diphosphate + H+ + 2'-deoxyribonucleoside 5'-phosphate  (cytoplasm)
   Genes: HAM1 [YJR069C]
   Note: added after new annotation (PR #142)

63. Polyphosphate phosphohydrolase (r_4333), EC 3.6.1.10, 3.6.1.-, 3.6.1.11
   H2O + polyphosphate ⇌ H+ + 2 phosphate  (cytoplasm)
   Genes: PPX1 [YHR201C] or PPN1 [YDR452W]
   Note: added after new annotation (PR #142)

64. alkaline phosphatase (r_4345), EC 3.1.3.-
   H2O + guanosine 2'-monophosphate → guanosine + phosphate  (cytoplasm)
   Note: added after the Biolog update (PR #149); metacyc:RXN-14512;guanosine 2'-monophosphate_P Source

65. guanosine kinase (r_1821)
   ATP + guanosine → ADP + GMP + H+  (cytoplasm)

66. Guanosine 3'-phosphate phosphohydrolase (r_4347), EC 3.1.3.6
   H2O + 3'-GMP → guanosine + phosphate  (cytoplasm)
   Note: added after the Biolog update (PR #149); rhea:27862;3'-GMP_P Source

67. adenosine 3'-phosphate phosphohydrolase (r_4376), EC 3.1.3.6
   H2O + 3'-AMP → adenosine + phosphate  (cytoplasm)
   Note: added after the Biolog update (PR #149); rhea:27898;3'-AMP_P Source

68. Triphosphate phosphohydrolase (r_4403), EC 3.6.1.25
   H2O + triphosphate → diphosphate + phosphate  (cytoplasm)
   Genes: PPX1 [YHR201C] or PPN1 [YDR452W]
   Note: added after the Biolog update (PR #149); rhea:14157;triphosphate_P Source

69. alkaline phosphatase (r_4495), EC 3.1.3.-
   adenosine 2'-phosphate + H2O → adenosine + phosphate  (cytoplasm)
   Note: added after the Biolog update (PR #149); rhea:37343;adenosine 2'-phosphate_P Source

70. guanylate cyclase (r_4766), EC 4.6.1.2
   GTP → 3',5'-cyclic GMP + diphosphate  (cytoplasm)
   Genes: CYR1 [YJL005W]
   Note: New rxns from databases curation (PR #304)

71. 3',5'-cyclic-nucleotide phosphodiesterase (r_0036), EC 3.1.4.53
   3',5'-cyclic GMP + H2O → GMP + H+  (cytoplasm)
   Genes: PDE2 [YOR360C]

Genes: PDE1, PDE2, ADE6, APT2, APT1, ADO1, CYR1, FAP7, ADK1, ADE13, ADE12, APA1, GUK1, ADE8, GUA1, HPT1, IMD2, IMD3, IMD4, ADE16, ADE17, YNK1, FUN12, DNM1, YND1, GDA1, ADE57, ADE1, ADE2, ADE4, TRX2, RNR1, RNR4, RNR3, RNR2, YGK1, YBR242W, YSA1, HAM1, PPX1, PPN1, PNP1